Starch and sucrose metabolism in Gardnerella vaginalis 409-05
Subsystem of 553190.4 (emmamglass/bacterialvaginosis_interactions), a genome-scale metabolic model of Gardnerella vaginalis 409-05. It holds 9 reactions and 15 genes.
The model file names no subsystems; reactions are grouped by the subsystem or pathway that their identifiers have in BiGG, VMH, KEGG or MetaCyc, so a group may be only a fragment of its pathway.
Identifiers like gwc:GWCH70_0704 are KEGG genes, often of other species, which seem to stand in for this genome's matching genes.

1. maltose glucohydrolase (rxn32595_c), EC 3.2.1.20
   Maltose + H2O ⇌ 2 ALPHA-D-GLUCOSE  (cytosol)
   Genes: gwc:GWCH70_0704

2. R06088 (rxn28256_c), EC 3.2.1.20, 3.2.1.26, 3.2.1.48
   H2O + Sucrose ⇌ FRUCTOSE + ALPHA-D-GLUCOSE  (cytosol)
   Genes: gwc:GWCH70_0704

3. Isomaltose 6-alpha-D-glucanohydrolase (rxn15233_c), EC 3.2.1.10
   Brachiose + H2O ⇌ beta-D-Glucose + ALPHA-D-GLUCOSE  (cytosol)
   Genes: gva:HMPREF0424_1332

4. Cellobiose Glucohydrolase (rxn33580_c), EC 3.2.1.21
   CELB + H2O ⇌ 2 beta-D-Glucose  (cytosol)
   Genes: noa:BKM31_32915 or now:GBF35_11770

5. Hexokinase (rxn38344_c), EC 2.7.1.1, 2.7.1.4
   ATP + FRUCTOSE ⇌ ADP + H+ + 6-O-phosphonato-beta-D-fructofuranose  (cytosol)
   Genes: gva:HMPREF0424_0462

6. 1,4-alpha-D-Glucan:orthophosphate alpha-D-glucosyltransferase (rxn31426_c), EC 2.4.1.1
   Glucose-1-phosphate + Amylose ⇌ Phosphate + Starch  (cytosol)
   Genes: gva:HMPREF0424_0023 or gva:HMPREF0424_1298 or gva:HMPREF0424_0251 or thb:N186_05600 or gvg:HMPREF0421_21227 or gva:HMPREF0424_1299 or gva:HMPREF0424_0610

7. D-Glucoside glucohydrolase (rxn06403_c), EC 3.2.1.21
   D-Glucoside + H2O ⇌ D-Glucose + ROH  (cytosol)
   Genes: noa:BKM31_32915 or now:GBF35_11770

8. beta-D-Glucose 1-phosphate 1,6-phosphomutase (rxn01967_c), EC 5.4.2.6
   beta-D-Glucose 1-phosphate ⇌ beta-D-Glucose 6-phosphate  (cytosol)
   Genes: ten:LPB136_00685 or osp:Odosp_1467

9. Maltose alpha-D-glucosylmutase (rxn15226_c), EC 5.4.99.16
   Maltose ⇌ TRHL  (cytosol)
   Genes: gva:HMPREF0424_1294